RA11 (SystemsBioinformatics/pub-data): itaconate biosynthesis
Organism: Pseudomonas putida KT2440
3 reactions and 6 genes.

1. pyruvate carboxylase, EC 6.4.1.1
   ATP + hydrogencarbonate + pyruvate => ADP + oxaloacetate + H+ + phosphate  (system)
   Genes: PP_5346 or PP_5347

2. citrate synthase;, EC 2.3.3.16, 2.3.3.1
   acetyl-CoA + oxaloacetate + H2O => citrate + CoA + H+  (system)
   Genes: PP_4194

3. aconitase;citrate hydro-lyase (cis-aconitate-forming);aconitate hydratase;citrate dehydratase;Cytoplasmic aconitate hydratase
   citrate <=> cis-aconitate + H2O  (system)
   Genes: PP_2112 or PP_2336 or PP_2339

Genes: PP_4194, PP_5346, PP_5347, PP_2112, PP_2336, PP_2339